One subsystem of AGORA2 Streptococcus oralis SK1074, a genome-scale metabolic model of Streptococcus oralis SK1074, version 2.01: 5 reactions and 6 genes.

- N-Acetyl-D-galactosaminyl-1,4-beta-N-acetylneuraminyl-2,3-alpha-D- galactosyl-1,4-beta-D-glucosylceramide + H2O ⇌ N-acetylneuraminate + GA2 in the cytosol. N-Acetyl-D-galactosaminyl-(N-acetylneuraminyl)-D-galactosyl-D-glucosylceramide Hydrolase, encoded by HMPREF1047_RS05575 or HMPREF1047_RS09235.
- beta-D-Galactosyl-1,4-beta-D-glucosylceramide + N-acetylneuraminate ⇌ alpha-N-acetylneuraminosyl-(2->3)-beta-D-galactosyl-(1->4)-beta-D-glucosylceramide(1-) + H2O in the cytosol. (N-Acetylneuraminyl)-D-galactosyl-D-glucosylceramide hydrolase, encoded by HMPREF1047_RS09235 or HMPREF1047_RS05575.
- beta-D-Galactosyl-1,4-beta-D-glucosylceramide + H2O ⇌ D-Galactose + D-glucosyl-N-acylsphingosine in the cytosol. beta-D-Galactosyl-1,4-beta-D-glucosylceramide galactohydrolase, encoded by WP_000196623.1 or HMPREF1047_RS02785 or HMPREF1047_RS10165 or WP_000410713.1.
- beta-D-Galactosyl-1,4-beta-D-glucosylceramide + H2O ⇌ beta D-Galactose + D-glucosyl-N-acylsphingosine in the cytosol. beta-D-Galactosyl-1,4-beta-D-glucosylceramide galactohydrolase, encoded by WP_000410713.1 or HMPREF1047_RS10165 or HMPREF1047_RS02785 or WP_000196623.1.
- N-acetylneuraminosyl-D-galactosyl-N-acetyl-D-galactosaminyl-(N-acetylneuraminosyl)-D-galactosyl-D-glucosylceramide dianion + H2O → N-acetylneuraminate + ganglioside GM1 in the cytosol. Sialidase, Cytosol (Neu2), encoded by HMPREF1047_RS05575 or HMPREF1047_RS09235.

Genes: HMPREF1047_RS05575, HMPREF1047_RS09235, WP_000196623.1, HMPREF1047_RS02785, HMPREF1047_RS10165, WP_000410713.1

Subsystem: Sphingolipid metabolism